One subsystem of 2702.151 (emmamglass/Gardnerella_Pangenome), a genome-scale metabolic model of Gardnerella vaginalis: 9 reactions and 7 genes.
The model file names no subsystems; reactions are grouped by the subsystem or pathway that their identifiers have in BiGG, VMH, KEGG or MetaCyc, so a group may be only a fragment of its pathway.
The model names genes by KEGG entries, such as roc:HF520_08005. These are probably homologs, not this organism's own genes.

1. [1,4-(N-Acetyl-beta-D-glucosaminyl)]n glycanohydrolase, EC 3.2.1.14
   H2O <=> N-Acetyl-D-glucosaminide  (cytosol)
   Genes: roc:HF520_08005

2. [1,4-(N-Acetyl-beta-D-glucosaminyl)]n glycanohydrolase, EC 3.2.1.14
   H2O => N-Acetyl-beta-D-glucosamine  (cytosol)
   Genes: roc:HF520_08005

3. chitobiose N-acetylglucosaminohydrolase, EC 3.2.1.52
   Chitobiose + H2O <=> 2 N-Acetyl-beta-D-glucosamine  (cytosol)
   Genes: vig:BKP57_05100

4. Phosphoglucosamine Mutase, EC 5.4.2.10
   D-Glucosamine phosphate <=> D-Glucosamine1-phosphate  (cytosol)
   Genes: gva:HMPREF0424_1148

5. Glucosamine-1-Phosphate N-Acetyltransferase, EC 2.3.1.157
   Acetyl-CoA + D-Glucosamine1-phosphate => CoA + H+ + N-Acetyl-D-glucosamine1-phosphate  (cytosol)
   Genes: gva:HMPREF0424_1013

6. Udp-N-Acetylglucosamine Diphosphorylase, EC 2.7.7.23
   N-Acetyl-D-glucosamine1-phosphate + UTP <=> PPi + UDP-N-acetylglucosamine  (cytosol)
   Genes: gva:HMPREF0424_1013

7. Phosphoenolpyruvate:Udp-N-Acetyl-D-Glucosamine 1-Carboxyvinyl-Transferase, EC 2.5.1.7
   UDP-N-acetylglucosamine + Phosphoenolpyruvate => UDP-N-acetylglucosamine enolpyruvate + Phosphate  (cytosol)
   Genes: bcv:Bcav_3260 or gva:HMPREF0424_0206

8. UDP-N-acetylmuramate:NADP+ oxidoreductase, EC 1.1.1.158, 1.3.1.98
   NADP + UDP-MurNAc <=> NADPH + H+ + UDP-N-acetylglucosamine enolpyruvate  (cytosol)
   Genes: gva:HMPREF0424_0240

9. UDP-N-acetylmuramate:NADP+ oxidoreductase, EC 1.1.1.158, 1.3.1.98
   UDP-MurNAc + NAD <=> NADH + H+ + UDP-N-acetylglucosamine enolpyruvate  (cytosol)
   Genes: gva:HMPREF0424_0240

Subsystem: Amino sugar and nucleotide sugar metabolism